Path2Models BMID000000141417: Nicotinate and nicotinamide metabolism
Organism: Chlorobium chlorochromatii (strain CaD3)
22 reactions and 20 genes.
The model assigns no subsystems; reactions are grouped by the KEGG pathway of their KEGG reaction, so a group may be only a fragment of its pathway. Arrows are two-way because the pipeline did not curate directions.

1. L-aspartate:oxygen oxidoreductase, EC 1.4.3.16
   H(+) + hydrogen peroxide + Iminoaspartate <-> dioxygen + L-aspartate(1-)  (intracellular)
   Genes: Cag_1159 or MetaCyc_GHBW_1168_MONOMER

2. L-aspartate:NADP+ oxidoreductase (deaminating), EC 1.4.1.21
   H(+) + H(+) + Iminoaspartate + NADPH <-> L-aspartate(1-) + NADP(+)  (intracellular)
   Genes: Cag_1159

3. L-aspartate:NAD+ oxidoreductase (deaminating), EC 1.4.1.21
   H(+) + H(+) + NADH(2-) + Iminoaspartate <-> L-aspartate(1-) + NAD(+)  (intracellular)
   Genes: Cag_1159

4. deamido-NAD+:ammonia ligase (AMP-forming), EC 6.3.1.5, 6.3.5.1
   H(+) + diphosphate(3-) + AMP + NAD(+) <-> NH4(+) + ATP + deamido-NAD(2-)  (intracellular)
   Genes: Cag_1279 or MetaCyc_GHBW_1290_MONOMER

5. ATP:nicotinamide-nucleotide adenylyltransferase, EC 2.7.7.1, 2.7.7.18
   H(+) + nicotinate beta-D-ribonucleotide + ATP <-> diphosphate(3-) + deamido-NAD(2-)  (intracellular)
   Genes: Cag_0069 or MetaCyc_GHBW_71_MONOMER

6. Deamido-NAD+:L-glutamine amido-ligase (AMP-forming), EC 6.3.1.5, 6.3.5.1
   H2O + ATP + deamido-NAD(2-) + L-glutamine zwitterion <-> H(+) + diphosphate(3-) + AMP + NAD(+) + L-glutamate  (intracellular)
   Genes: Cag_1279 or MetaCyc_GHBW_1082_MONOMER

7. ATP:nicotinamide-nucleotide adenylyltransferase, EC 2.7.7.1, 2.7.7.18
   H(+) + ATP + beta-nicotinamide D-ribonucleotide <-> diphosphate(3-) + NAD(+)  (intracellular)
   Genes: Cag_0069

8. ATP:NAD+ 2'-phosphotransferase, EC 2.7.1.23
   H(+) + NADP(+) + ADP <-> ATP + NAD(+)  (intracellular)
   Genes: Cag_0019 or MetaCyc_GHBW_20_MONOMER

9. NADPH:NAD+ oxidoreductase, EC 1.6.1.1, 1.6.1.2
   NADPH + NAD(+) <-> NADH(2-) + NADP(+)  (intracellular)
   Genes: Cag_0019

10. NADP+ 2'-phosphohydrolase, EC 3.1.3.-
   H2O + NADP(+) <-> NAD(+) + phosphate  (intracellular)

11. NAD nucleosidase, mitochondrial, EC 3.2.2.5, 3.2.2.6, 3.5.1.-
   H2O + NAD(+) <-> H(+) + nicotinamide + ADP-D-ribose  (intracellular)

12. N-Ribosylnicotinamide:orthophosphate ribosyltransferase, EC 2.4.2.1
   H(+) + nicotinamide + alpha-D-ribose 1-phosphate(2-) <-> beta-nicotinamide D-riboside + phosphate  (intracellular)
   Genes: Cag_1351

13. Nicotinamide ribonucleotide phosphohydrolase, EC 3.1.3.5
   H2O + beta-nicotinamide D-ribonucleotide <-> beta-nicotinamide D-riboside + phosphate  (intracellular)
   Genes: Cag_0291 or Cag_1927 or MetaCyc_GHBW_1940_MONOMER

14. Nicotinamide amidohydrolase, EC 3.5.1.19
   H2O + nicotinamide <-> NH4(+) + nicotinate  (intracellular)
   Genes: MetaCyc_GHBW_476_MONOMER

15. Nicotinate D-ribonucleoside:orthophosphate ribosyltransferase, EC 2.4.2.1
   H(+) + nicotinate + alpha-D-ribose 1-phosphate(2-) <-> beta-D-ribosylnicotinate + phosphate  (intracellular)
   Genes: Cag_1351

16. Nicotinate D-ribonucleotide phosphohydrolase, EC 3.1.3.5
   nicotinate beta-D-ribonucleotide + H2O <-> beta-D-ribosylnicotinate + phosphate  (intracellular)
   Genes: Cag_0291 or Cag_1927

17. Nicotinate D-ribonucleotide:diphosphate phosphoribosyltransferase, EC 2.4.2.11
   H(+) + nicotinate + 5-phosphoribosyl diphosphate <-> diphosphate(3-) + nicotinate beta-D-ribonucleotide  (intracellular)

18. Nicotinate-nucleotide:pyrophosphate phosphoribosyltransferase (carboxylating), EC 2.4.2.19
   2 H(+) + 5-phosphoribosyl diphosphate + quinolinate(2-) <-> diphosphate(3-) + CO(2) + nicotinate beta-D-ribonucleotide  (intracellular)
   Genes: Cag_0234 or MetaCyc_GHBW_240_MONOMER or MetaCyc_GHBW_421_MONOMER

19. Nicotinamide-D-ribonucleotide amidohydrolase, EC 3.5.1.42
   H2O + beta-nicotinamide D-ribonucleotide <-> NH4(+) + nicotinate beta-D-ribonucleotide  (intracellular)
   Genes: MetaCyc_GHBW_149_MONOMER

20. Nicotinamide D-ribonucleotide phosphoribohydrolase, EC 3.2.2.14
   H2O + beta-nicotinamide D-ribonucleotide <-> H(+) + nicotinamide + D-ribose 5-phosphate  (intracellular)

21. NAD+ phosphohydrolase, EC 3.6.1.22, 3.6.1.9, 6.5.1.2
   H2O + NAD(+) <-> 2 H(+) + AMP + beta-nicotinamide D-ribonucleotide  (intracellular)

22. glycerone phosphate:iminosuccinate alkyltransferase (cyclizing), EC 2.5.1.72
   Iminoaspartate + glycerone phosphate <-> 2 H2O + quinolinate(2-) + phosphate  (intracellular)
   Genes: Cag_1168 or MetaCyc_GHBW_1177_MONOMER